Metabolic pathways - Petrocella atlantisensis (part 2 of 6)
KEGG pathway cbar01100
Organism: Petrocella atlantisensis (Prokaryotes > Bacteria > Clostridia > Petrocella)
The steps and any description are KEGG's general ones. This genome's genes are matched to them by orthology.

NAD biosynthesis, aspartate => quinolinate => NAD (module M00115, complete in this genome)
3. Quinolinate <=> Nicotinate D-ribonucleotide. Nicotinate D-ribonucleotide + Diphosphate + CO2 <=> Quinolinate + 5-Phospho-alpha-D-ribose 1-diphosphate (R03348, EC 2.4.2.19). Catalysed by nicotinate-nucleotide pyrophosphorylase (carboxylating): nadC (PATL70BA_0014).
4. Nicotinate D-ribonucleotide <=> Deamino-NAD+. ATP + Nicotinate D-ribonucleotide <=> Diphosphate + Deamino-NAD+ (R03005, EC 2.7.7.18). Catalysed by nicotinate-nucleotide adenylyltransferase: nadD (PATL70BA_0166).
5. Deamino-NAD+ <=> NAD+. ATP + Deamino-NAD+ + L-Glutamine + H2O <=> AMP + Diphosphate + NAD+ + L-Glutamate (R00257, EC 6.3.5.1). Catalysed by NAD+ synthase (glutamine-hydrolysing): nadE (PATL70BA_3394).

UDP-MurNAc biosynthesis, Fru-6P => UDP-MurNAc (module M00995, complete in this genome)
1. D-Fructose 6-phosphate <=> D-Glucosamine 6-phosphate. L-Glutamine + D-Fructose 6-phosphate <=> L-Glutamate + D-Glucosamine 6-phosphate (R00768, EC 2.6.1.16). Catalysed by glutamine---fructose-6-phosphate transaminase (isomerizing): glmS (PATL70BA_1505).
2. D-Glucosamine 6-phosphate <=> alpha-D-Glucosamine 1-phosphate. alpha-D-Glucosamine 1-phosphate <=> D-Glucosamine 6-phosphate (R02060, EC 5.4.2.10). Catalysed by phosphoglucosamine mutase: glmM (PATL70BA_1506).
3. alpha-D-Glucosamine 1-phosphate <=> N-Acetyl-alpha-D-glucosamine 1-phosphate. Acetyl-CoA + alpha-D-Glucosamine 1-phosphate <=> CoA + N-Acetyl-alpha-D-glucosamine 1-phosphate (R05332, EC 2.3.1.157). Catalysed by bifunctional UDP-N-acetylglucosamine pyrophosphorylase / glucosamine-1-phosphate N-acetyltransferase: glmU (PATL70BA_1682).
4. N-Acetyl-alpha-D-glucosamine 1-phosphate <=> UDP-N-acetyl-alpha-D-glucosamine. UTP + N-Acetyl-alpha-D-glucosamine 1-phosphate <=> Diphosphate + UDP-N-acetyl-alpha-D-glucosamine (R00416, EC 2.7.7.23). Catalysed by bifunctional UDP-N-acetylglucosamine pyrophosphorylase / glucosamine-1-phosphate N-acetyltransferase: glmU.
5. UDP-N-acetyl-alpha-D-glucosamine <=> UDP-N-acetyl-3-(1-carboxyvinyl)-D-glucosamine. Phosphoenolpyruvate + UDP-N-acetyl-alpha-D-glucosamine <=> UDP-N-acetyl-3-(1-carboxyvinyl)-D-glucosamine + Orthophosphate (R00660, EC 2.5.1.7). Catalysed by UDP-N-acetylglucosamine 1-carboxyvinyltransferase: murAB (PATL70BA_2166).
6. UDP-N-acetyl-3-(1-carboxyvinyl)-D-glucosamine <=> UDP-N-acetylmuramate. UDP-N-acetylmuramate + NAD+ <=> UDP-N-acetyl-3-(1-carboxyvinyl)-D-glucosamine + NADH + H+ (R03191, EC 1.3.1.98). Catalysed by UDP-N-acetylmuramate dehydrogenase: murB (PATL70BA_1500). Alternatively: UDP-N-acetylmuramate + NADP+ <=> UDP-N-acetyl-3-(1-carboxyvinyl)-D-glucosamine + NADPH + H+ (R03192, EC 1.3.1.98). Catalysed by UDP-N-acetylmuramate dehydrogenase: murB.

Tryptophan biosynthesis, chorismate => tryptophan (module M00023, complete in this genome)
1. Chorismate <=> Anthranilate. Chorismate + Ammonia <=> Anthranilate + Pyruvate + H2O (R00985, EC 4.1.3.27). Catalysed by anthranilate synthase component I: trpE (PATL70BA_1812); anthranilate synthase component II: pabA (PATL70BA_1811). Alternatively: Chorismate + L-Glutamine <=> Anthranilate + Pyruvate + L-Glutamate (R00986, EC 4.1.3.27). Catalysed by anthranilate synthase component I: trpE; anthranilate synthase component II: pabA.
2. Anthranilate <=> N-(5-Phospho-D-ribosyl)anthranilate. N-(5-Phospho-D-ribosyl)anthranilate + Diphosphate <=> Anthranilate + 5-Phospho-alpha-D-ribose 1-diphosphate (R01073, EC 2.4.2.18). Catalysed by anthranilate phosphoribosyltransferase: trpD (PATL70BA_1810).
3. N-(5-Phospho-D-ribosyl)anthranilate <=> 1-(2-Carboxyphenylamino)-1-deoxy-D-ribulose 5-phosphate (R03509, EC 5.3.1.24). Catalysed by phosphoribosylanthranilate isomerase: trpF (PATL70BA_1808).
4. 1-(2-Carboxyphenylamino)-1-deoxy-D-ribulose 5-phosphate <=> Indoleglycerol phosphate. 1-(2-Carboxyphenylamino)-1-deoxy-D-ribulose 5-phosphate <=> Indoleglycerol phosphate + CO2 + H2O (R03508, EC 4.1.1.48). Catalysed by indole-3-glycerol phosphate synthase: trpC (PATL70BA_1809).
5. Indoleglycerol phosphate <=> L-Tryptophan. L-Serine + Indoleglycerol phosphate <=> L-Tryptophan + D-Glyceraldehyde 3-phosphate + H2O (R02722, EC 4.2.1.20). Catalysed by tryptophan synthase alpha chain: trpA (PATL70BA_1806); tryptophan synthase beta chain: trpB (PATL70BA_0717), trpB (PATL70BA_1807).

Ornithine biosynthesis, glutamate => ornithine (module M00028, complete in this genome)
1. L-Glutamate <=> N-Acetyl-L-glutamate. Acetyl-CoA + L-Glutamate <=> CoA + N-Acetyl-L-glutamate (R00259, EC 2.3.1.1). Catalysed by glutamate N-acetyltransferase / amino-acid N-acetyltransferase: argJ (PATL70BA_2953).
2. N-Acetyl-L-glutamate <=> N-Acetyl-L-glutamate 5-phosphate. ATP + N-Acetyl-L-glutamate <=> ADP + N-Acetyl-L-glutamate 5-phosphate (R02649, EC 2.7.2.8). Catalysed by acetylglutamate kinase: argB (PATL70BA_2954).
3. N-Acetyl-L-glutamate 5-phosphate <=> N-Acetyl-L-glutamate 5-semialdehyde. N-Acetyl-L-glutamate 5-semialdehyde + Orthophosphate + NADP+ <=> N-Acetyl-L-glutamate 5-phosphate + NADPH + H+ (R03443, EC 1.2.1.38). Catalysed by N-acetyl-gamma-glutamyl-phosphate reductase: argC (PATL70BA_3159).
4. N-Acetyl-L-glutamate 5-semialdehyde <=> N-Acetylornithine. N-Acetylornithine + 2-Oxoglutarate <=> N-Acetyl-L-glutamate 5-semialdehyde + L-Glutamate (R02283, EC 2.6.1.11). Catalysed by acetylornithine/N-succinyldiaminopimelate aminotransferase: argD (PATL70BA_2955).
5. N-Acetylornithine <=> L-Ornithine. N-Acetylornithine + H2O <=> Acetate + L-Ornithine (R00669, EC 3.5.1.16). Catalysed by acetylornithine deacetylase: PATL70BA_2441. Alternatively: N-Acetylornithine + L-Glutamate <=> L-Ornithine + N-Acetyl-L-glutamate (R02282, EC 2.3.1.35). Catalysed by glutamate N-acetyltransferase / amino-acid N-acetyltransferase: argJ.

De novo pyrimidine biosynthesis, glutamine (+ PRPP) => UMP (module M00051, complete in this genome)
1. L-Glutamine <=> Carbamoyl phosphate. 2 ATP + L-Glutamine + HCO3- + H2O <=> 2 ADP + Orthophosphate + L-Glutamate + Carbamoyl phosphate (R00575, EC 6.3.5.5). Catalysed by carbamoyl-phosphate synthase large subunit: pyrAB (PATL70BA_0978), pyrAB (PATL70BA_2957); carbamoyl-phosphate synthase small subunit: pyrAA (PATL70BA_0979), pyrAA (PATL70BA_2956).
2. Carbamoyl phosphate <=> N-Carbamoyl-L-aspartate. Carbamoyl phosphate + L-Aspartate <=> Orthophosphate + N-Carbamoyl-L-aspartate (R01397, EC 2.1.3.2). Catalysed by aspartate carbamoyltransferase catalytic subunit: pyrB (PATL70BA_0141), pyrB (PATL70BA_0735); aspartate carbamoyltransferase regulatory subunit: pyrI (PATL70BA_0736).
3. N-Carbamoyl-L-aspartate <=> (S)-Dihydroorotate. (S)-Dihydroorotate + H2O <=> N-Carbamoyl-L-aspartate (R01993, EC 3.5.2.3). Catalysed by dihydroorotase: pyrC (PATL70BA_0142), pyrC (PATL70BA_0981).
4. (S)-Dihydroorotate <=> Orotate. (S)-Dihydroorotate + NAD+ <=> Orotate + H+ + NADH (R01869, EC 1.3.1.14). Catalysed by dihydroorotate dehydrogenase electron transfer subunit: pyrK (PATL70BA_0977); dihydroorotate dehydrogenase (NAD+) catalytic subunit: pyrD (PATL70BA_0976), PATL70BA_2725.
5. Orotate + 5-Phospho-alpha-D-ribose 1-diphosphate <=> Orotidine 5'-phosphate. Orotidine 5'-phosphate + Diphosphate <=> Orotate + 5-Phospho-alpha-D-ribose 1-diphosphate (R01870, EC 2.4.2.10). Catalysed by orotate phosphoribosyltransferase: pyrE (PATL70BA_0975).
6. Orotidine 5'-phosphate <=> UMP. Orotidine 5'-phosphate <=> UMP + CO2 (R00965, EC 4.1.1.23). Catalysed by orotidine-5'-phosphate decarboxylase: pyrF (PATL70BA_0980).

Guanine ribonucleotide biosynthesis, IMP => GDP,GTP (module M00050, complete in this genome)
1. IMP <=> Xanthosine 5'-phosphate. IMP + NAD+ + H2O <=> Xanthosine 5'-phosphate + NADH + H+ (R01130, EC 1.1.1.205). Catalysed by IMP dehydrogenase: guaB (PATL70BA_0916).
2. Xanthosine 5'-phosphate <=> GMP. ATP + Xanthosine 5'-phosphate + Ammonia <=> AMP + Diphosphate + GMP (R01230, EC 6.3.5.2). Catalysed by GMP synthase (glutamine-hydrolysing): guaA (PATL70BA_2826). Alternatively: ATP + Xanthosine 5'-phosphate + L-Glutamine + H2O <=> AMP + Diphosphate + GMP + L-Glutamate (R01231, EC 6.3.5.2). Catalysed by GMP synthase (glutamine-hydrolysing): guaA.
3. GMP <=> GDP. ATP + GMP <=> ADP + GDP (R00332, EC 2.7.4.8). Catalysed by guanylate kinase: gmk (PATL70BA_0023).
4. GDP <=> GTP. ATP + GDP <=> ADP + GTP (R00330, EC 2.7.4.6). Catalysed by nucleoside-diphosphate kinase: PATL70BA_3177.

Pyrimidine ribonucleotide biosynthesis, UMP => UDP/UTP,CDP/CTP (module M00052, complete in this genome)
1. UMP <=> UDP. ATP + UMP <=> ADP + UDP (R00158, EC 2.7.4.22). Catalysed by uridylate kinase: pyrH (PATL70BA_0433).
2. UDP <=> UTP. ATP + UDP <=> ADP + UTP (R00156, EC 2.7.4.6). Catalysed by nucleoside-diphosphate kinase: PATL70BA_3177.
3. UTP <=> CTP. ATP + UTP + Ammonia <=> ADP + Orthophosphate + CTP (R00571, EC 6.3.4.2). Catalysed by CTP synthase: pyrG (PATL70BA_3040). Alternatively: ATP + UTP + L-Glutamine + H2O <=> ADP + Orthophosphate + CTP + L-Glutamate (R00573, EC 6.3.4.2). Catalysed by CTP synthase: pyrG.
4. CTP <=> CDP. ATP + CDP <=> ADP + CTP (R00570, EC 2.7.4.6). Catalysed by nucleoside-diphosphate kinase: PATL70BA_3177.

Glucuronate degradation, glucuronate => pyruvate + glyceraldehyde-3P (module M00061, complete in this genome)
1. D-Glucuronate <=> D-Fructuronate (R01482, EC 5.3.1.12). Catalysed by glucuronate isomerase: uxaC (PATL70BA_1823).
2. D-Fructuronate <=> D-Mannonate. D-Mannonate + NAD+ <=> D-Fructuronate + NADH + H+ (R02454, EC 1.1.1.57). Catalysed by fructuronate reductase: PATL70BA_2577.
3. D-Mannonate <=> 2-Dehydro-3-deoxy-D-gluconate. D-Mannonate <=> 2-Dehydro-3-deoxy-D-gluconate + H2O (R05606, EC 4.2.1.8). Catalysed by mannonate dehydratase: uxuA (PATL70BA_2576).
4. 2-Dehydro-3-deoxy-D-gluconate <=> 2-Dehydro-3-deoxy-6-phospho-D-gluconate. ATP + 2-Dehydro-3-deoxy-D-gluconate <=> ADP + 2-Dehydro-3-deoxy-6-phospho-D-gluconate (R01541, EC 2.7.1.45). Catalysed by 2-dehydro-3-deoxygluconokinase: PATL70BA_0654.
5. 2-Dehydro-3-deoxy-6-phospho-D-gluconate <=> Pyruvate + D-Glyceraldehyde 3-phosphate. 2-Dehydro-3-deoxy-6-phospho-D-gluconate <=> D-Glyceraldehyde 3-phosphate + Pyruvate (R05605, EC 4.1.2.14). Catalysed by 2-dehydro-3-deoxyphosphogluconate aldolase / (4S)-4-hydroxy-2-oxoglutarate aldolase: kdgA (PATL70BA_0655).

Citrate cycle, first carbon oxidation, oxaloacetate => 2-oxoglutarate (module M00010, complete in this genome)
1. Oxaloacetate + Acetyl-CoA <=> Citrate. Citrate + CoA <=> Acetyl-CoA + H2O + Oxaloacetate (R00351, EC 2.3.3.1, 2.3.3.3). Catalysed by citrate synthase: PATL70BA_1552, PATL70BA_2147; citrate (Re)-synthase: PATL70BA_3279.
2. Citrate <=> Isocitrate. Citrate <=> cis-Aconitate + H2O (R01325, EC 4.2.1.3). Catalysed by aconitate hydratase: citB (PATL70BA_2714). Then: Isocitrate <=> cis-Aconitate + H2O (R01900, EC 4.2.1.3). Catalysed by aconitate hydratase: citB. Alternatively: Citrate <=> Isocitrate (R01324, EC 4.2.1.3). Catalysed by aconitate hydratase: citB.
3. Isocitrate <=> 2-Oxoglutarate. Isocitrate + NAD+ <=> 2-Oxoglutarate + CO2 + NADH + H+ (R00709, EC 1.1.1.41). Catalysed by isocitrate dehydrogenase (NAD+): PATL70BA_3280.

Pentose phosphate pathway, non-oxidative phase, fructose-6P => ribose-5P (module M00007, complete in this genome)
1. D-Fructose 6-phosphate + D-Glyceraldehyde 3-phosphate <=> D-Erythrose 4-phosphate + D-Xylulose 5-phosphate (R01067, EC 2.2.1.1). Catalysed by transketolase: tktA (PATL70BA_1003), PATL70BA_2990, PATL70BA_2991.
2. D-Erythrose 4-phosphate + D-Fructose 6-phosphate <=> Sedoheptulose 7-phosphate + D-Glyceraldehyde 3-phosphate. Sedoheptulose 7-phosphate + D-Glyceraldehyde 3-phosphate <=> D-Erythrose 4-phosphate + D-Fructose 6-phosphate (R08575, EC 2.2.1.2). Catalysed by transaldolase: tal (PATL70BA_0660), tal (PATL70BA_2414).
3. Sedoheptulose 7-phosphate + D-Glyceraldehyde 3-phosphate <=> D-Ribose 5-phosphate + D-Xylulose 5-phosphate (R01641, EC 2.2.1.1). Catalysed by transketolase: tktA, PATL70BA_2990, PATL70BA_2991.
4. D-Xylulose 5-phosphate <=> D-Ribulose 5-phosphate. D-Ribulose 5-phosphate <=> D-Xylulose 5-phosphate (R01529, EC 5.1.3.1). Catalysed by ribulose-phosphate 3-epimerase: rpe (PATL70BA_0034), PATL70BA_0326.
5. D-Ribulose 5-phosphate <=> D-Ribose 5-phosphate. D-Ribose 5-phosphate <=> D-Ribulose 5-phosphate (R01056, EC 5.3.1.6). Catalysed by ribose 5-phosphate isomerase B: rpiB (PATL70BA_1985).

Galacturonate degradation, bacteria, galacturonate => pyruvate + glyceraldehyde-3P (module M00631, complete in this genome)
1. D-Galacturonate <=> D-Tagaturonate (R01983, EC 5.3.1.12). Catalysed by glucuronate isomerase: uxaC.
2. D-Tagaturonate <=> D-Altronate. D-Altronate + NAD+ <=> D-Tagaturonate + NADH + H+ (R02555, EC 1.1.1.58). Catalysed by tagaturonate reductase: uxaB (PATL70BA_1825).
3. D-Altronate <=> 2-Dehydro-3-deoxy-D-gluconate. D-Altronate <=> 2-Dehydro-3-deoxy-D-gluconate + H2O (R01540, EC 4.2.1.7). Catalysed by altronate hydrolase: uxaA (PATL70BA_1824).
4. 2-Dehydro-3-deoxy-D-gluconate <=> 2-Dehydro-3-deoxy-6-phospho-D-gluconate. Reaction R01541 (PATL70BA_0654), as in step 4 of module M00061.
5. 2-Dehydro-3-deoxy-6-phospho-D-gluconate <=> Pyruvate + D-Glyceraldehyde 3-phosphate. Reaction R05605 (kdgA), as in step 5 of module M00061.

Adenine ribonucleotide biosynthesis, IMP => ADP,ATP (module M00049, complete in this genome)
1. IMP <=> N6-(1,2-Dicarboxyethyl)-AMP. GTP + IMP + L-Aspartate <=> GDP + Orthophosphate + N6-(1,2-Dicarboxyethyl)-AMP (R01135, EC 6.3.4.4). Catalysed by adenylosuccinate synthase: purA (PATL70BA_2195).
2. N6-(1,2-Dicarboxyethyl)-AMP <=> AMP. N6-(1,2-Dicarboxyethyl)-AMP <=> Fumarate + AMP (R01083, EC 4.3.2.2). Catalysed by adenylosuccinate lyase: PATL70BA_0402.
3. AMP <=> ADP. ATP + AMP <=> 2 ADP (R00127, EC 2.7.4.3). Catalysed by adenylate kinase: adk (PATL70BA_2692).
4. ADP <=> ATP. ATP + NDP <=> ADP + Nucleoside triphosphate (R00331, EC 2.7.4.6). Catalysed by nucleoside-diphosphate kinase: PATL70BA_3177.

C1-unit interconversion, prokaryotes (module M00140, complete in this genome)
1. Tetrahydrofolate <=> 5,10-Methylenetetrahydrofolate. 5,10-Methylenetetrahydrofolate + Glycine + H2O <=> Tetrahydrofolate + L-Serine (R00945, EC 2.1.2.1). Catalysed by glycine hydroxymethyltransferase: glyA (PATL70BA_0521).
2. 5,10-Methylenetetrahydrofolate <=> 5,10-Methenyltetrahydrofolate. 5,10-Methylenetetrahydrofolate + NADP+ <=> 5,10-Methenyltetrahydrofolate + NADPH (R01220, EC 1.5.1.5). Catalysed by methylenetetrahydrofolate dehydrogenase (NADP+) / methenyltetrahydrofolate cyclohydrolase: folD (PATL70BA_0410).
3. 5,10-Methenyltetrahydrofolate <=> 10-Formyltetrahydrofolate. 5,10-Methenyltetrahydrofolate + H2O <=> 10-Formyltetrahydrofolate + H+ (R01655, EC 3.5.4.9). Catalysed by methylenetetrahydrofolate dehydrogenase (NADP+) / methenyltetrahydrofolate cyclohydrolase: folD.
4. 10-Formyltetrahydrofolate <=> Tetrahydrofolate. Tetrahydrofolate + Formate + ATP <=> ADP + Orthophosphate + 10-Formyltetrahydrofolate (R00943, EC 6.3.4.3). Catalysed by formate--tetrahydrofolate ligase: fhs (PATL70BA_0411).

Glycine cleavage system (module M00621, complete in this genome)
1. Glycine + Lipoylprotein <=> [Protein]-S8-aminomethyldihydrolipoyllysine + CO2 (R03425, EC 1.4.4.2). Catalysed by glycine cleavage system P protein (glycine dehydrogenase) subunit 1: gcvPA (PATL70BA_0158); glycine cleavage system P protein (glycine dehydrogenase) subunit 2: gcvPB (PATL70BA_0157).
2. [Protein]-S8-aminomethyldihydrolipoyllysine + Tetrahydrofolate <=> Dihydrolipoylprotein + 5,10-Methylenetetrahydrofolate + Ammonia (R04125, EC 2.1.2.10). Catalysed by glycine cleavage system T protein (aminomethyltransferase): gcvT (PATL70BA_0160).
3. Dihydrolipoylprotein <=> Lipoylprotein. Dihydrolipoylprotein + NAD+ <=> Lipoylprotein + NADH + H+ (R03815, EC 1.8.1.4). Catalysed by dihydrolipoyl dehydrogenase: lpdA (PATL70BA_0156), lpdA (PATL70BA_2412).
4. From the substrate of step 2: Glycine + Tetrahydrofolate <=> Ammonia + 5,10-Methylenetetrahydrofolate. Glycine + Tetrahydrofolate + NAD+ <=> 5,10-Methylenetetrahydrofolate + Ammonia + CO2 + NADH + H+ (R01221, EC 1.4.1.27). Catalysed by glycine cleavage system P protein (glycine dehydrogenase) subunit 1: gcvPA; glycine cleavage system P protein (glycine dehydrogenase) subunit 2: gcvPB; dihydrolipoyl dehydrogenase: lpdA; glycine cleavage system T protein (aminomethyltransferase): gcvT; glycine cleavage system H protein: gcvH (PATL70BA_0159).

Galactose degradation, Leloir pathway, galactose => alpha-D-glucose-1P (module M00632, complete in this genome)
1. D-Galactose <=> alpha-D-Galactose (R10619, EC 5.1.3.3). Catalysed by aldose 1-epimerase: mro (PATL70BA_1502).
2. alpha-D-Galactose <=> alpha-D-Galactose 1-phosphate. ATP + alpha-D-Galactose <=> ADP + alpha-D-Galactose 1-phosphate (R01092, EC 2.7.1.6). Catalysed by galactokinase: galK (PATL70BA_1652).
3. alpha-D-Galactose 1-phosphate + UDP-glucose <=> UDP-alpha-D-galactose + D-Glucose 1-phosphate. UDP-glucose + alpha-D-Galactose 1-phosphate <=> D-Glucose 1-phosphate + UDP-alpha-D-galactose (R00955, EC 2.7.7.12). Catalysed by UDPglucose--hexose-1-phosphate uridylyltransferase: galT (PATL70BA_1650).
4. UDP-alpha-D-galactose <=> UDP-glucose. UDP-glucose <=> UDP-alpha-D-galactose (R00291, EC 5.1.3.2). Catalysed by UDP-glucose 4-epimerase: galE (PATL70BA_0713), galE (PATL70BA_1651).

Leucine biosynthesis, 2-oxoisovalerate => 2-oxoisocaproate (module M00432, complete in this genome)
1. 3-Methyl-2-oxobutanoic acid + Acetyl-CoA <=> alpha-Isopropylmalate. alpha-Isopropylmalate + CoA <=> Acetyl-CoA + 3-Methyl-2-oxobutanoic acid + H2O (R01213, EC 2.3.3.13). Catalysed by 2-isopropylmalate synthase: cimA (PATL70BA_0507), leuA (PATL70BA_0953).
2. alpha-Isopropylmalate => (2R,3S)-3-Isopropylmalate. alpha-Isopropylmalate <=> 2-Isopropylmaleate + H2O (R03968, EC 4.2.1.33). Catalysed by 3-isopropylmalate/(R)-2-methylmalate dehydratase large subunit: leuC (PATL70BA_0689); 3-isopropylmalate/(R)-2-methylmalate dehydratase small subunit: leuD (PATL70BA_0690). Then: (2R,3S)-3-Isopropylmalate <=> 2-Isopropylmaleate + H2O (R04001, EC 4.2.1.33). Catalysed by 3-isopropylmalate/(R)-2-methylmalate dehydratase large subunit: leuC; 3-isopropylmalate/(R)-2-methylmalate dehydratase small subunit: leuD.
3. (2R,3S)-3-Isopropylmalate <=> 4-Methyl-2-oxopentanoate. (2R,3S)-3-Isopropylmalate + NAD+ <=> (2S)-2-Isopropyl-3-oxosuccinate + NADH + H+ (R04426, EC 1.1.1.85). Catalysed by 3-isopropylmalate dehydrogenase: leuB (PATL70BA_0506). Then: 4-Methyl-2-oxopentanoate + CO2 <=> (2S)-2-Isopropyl-3-oxosuccinate (R01652). Non-enzymatic.

Fatty acid biosynthesis, initiation (module M00082, complete in this genome)
1. Acetyl-CoA <=> Malonyl-CoA. ATP + Acetyl-CoA + HCO3- <=> ADP + Orthophosphate + Malonyl-CoA (R00742, EC 6.4.1.2). Catalysed by acetyl-CoA carboxylase, biotin carboxylase subunit: accC (PATL70BA_1892); acetyl-CoA carboxylase carboxyl transferase subunit alpha: accA (PATL70BA_1894); acetyl-CoA carboxylase carboxyl transferase subunit beta: accD (PATL70BA_1893); acetyl-CoA carboxylase biotin carboxyl carrier protein: accB (PATL70BA_1890).
2. Malonyl-CoA <=> Malonyl-[acyl-carrier protein]. Malonyl-CoA + Acyl-carrier protein <=> CoA + Malonyl-[acyl-carrier protein] (R01626, EC 2.3.1.39). Catalysed by [acyl-carrier-protein] S-malonyltransferase: fabD (PATL70BA_1887).
3. From the substrate of step 1: Acetyl-CoA <=> Acetyl-[acyl-carrier protein]. Reaction R01624. No gene is listed for this step.
4. Acetyl-[acyl-carrier protein] + Malonyl-[acyl-carrier protein] <=> Acetoacetyl-[acp]. Reaction R04355 (fabF), as in step 1 of module M00083.
* Alternative to steps 3-4: Acetyl-CoA + Malonyl-[acyl-carrier protein] <=> Acetoacetyl-[acp]. Acetyl-CoA + Malonyl-[acyl-carrier protein] <=> Acetoacetyl-[acp] + CoA + CO2 (R10707, EC 2.3.1.180). Catalysed by 3-oxoacyl-[acyl-carrier-protein] synthase III: fabHA (PATL70BA_1885).

Pyruvate oxidation, pyruvate => acetyl-CoA (module M00307, complete in this genome)
1. Pyruvate + Thiamin diphosphate => 2-(alpha-Hydroxyethyl)thiamine diphosphate. Pyruvate + Thiamin diphosphate <=> 2-(alpha-Hydroxyethyl)thiamine diphosphate + CO2 (R00014, EC 2.2.1.6). Catalysed by acetolactate synthase I/II/III large subunit: ilvB; acetolactate synthase I/III small subunit: ilvH.
2. 2-(alpha-Hydroxyethyl)thiamine diphosphate + Enzyme N6-(lipoyl)lysine => [Dihydrolipoyllysine-residue acetyltransferase] S-acetyldihydrolipoyllysine + Thiamin diphosphate. Reaction R03270. No gene is listed for this step.
3. [Dihydrolipoyllysine-residue acetyltransferase] S-acetyldihydrolipoyllysine => Acetyl-CoA + Enzyme N6-(dihydrolipoyl)lysine. Acetyl-CoA + Enzyme N6-(dihydrolipoyl)lysine <=> CoA + [Dihydrolipoyllysine-residue acetyltransferase] S-acetyldihydrolipoyllysine (R02569, EC 2.3.1.12). Catalysed by pyruvate dehydrogenase E2 component (dihydrolipoyllysine-residue acetyltransferase): PATL70BA_2411.
* Alternative to steps 1-3: Pyruvate <=> Acetyl-CoA. Pyruvate + CoA + NAD+ <=> Acetyl-CoA + CO2 + NADH + H+ (R00209, EC 1.2.1.104). Catalysed by dihydrolipoyl dehydrogenase: lpdA; pyruvate dehydrogenase E2 component (dihydrolipoyllysine-residue acetyltransferase): PATL70BA_2411. Alternatively: 2 Reduced ferredoxin + Acetyl-CoA + CO2 + 2 H+ <=> 2 Oxidized ferredoxin + Pyruvate + CoA (R01196, EC 1.2.7.1, 1.2.7.11). Catalysed by 2-oxoglutarate/2-oxoacid ferredoxin oxidoreductase subunit alpha: PATL70BA_2274; 2-oxoglutarate/2-oxoacid ferredoxin oxidoreductase subunit beta: PATL70BA_2273; pyruvate-ferredoxin/flavodoxin oxidoreductase: nifJ (PATL70BA_0423). Alternatively: Pyruvate + CoA + Oxidized flavodoxin <=> Acetyl-CoA + CO2 + Reduced flavodoxin (R10866, EC 1.2.8.1). Catalysed by pyruvate-ferredoxin/flavodoxin oxidoreductase: nifJ.
4. Enzyme N6-(dihydrolipoyl)lysine <=> Enzyme N6-(lipoyl)lysine. Enzyme N6-(dihydrolipoyl)lysine + NAD+ <=> Enzyme N6-(lipoyl)lysine + NADH + H+ (R07618, EC 1.8.1.4). Catalysed by dihydrolipoyl dehydrogenase: lpdA.

Glycogen biosynthesis, glucose-1P => glycogen/starch (module M00854, complete in this genome)
1. D-Glucose 1-phosphate <=> UDP-glucose. UTP + D-Glucose 1-phosphate <=> Diphosphate + UDP-glucose (R00289, EC 2.7.7.9). Catalysed by UTP--glucose-1-phosphate uridylyltransferase: gtaB (PATL70BA_2712).
2. UDP-glucose <=> Amylose. Reaction R00292. No gene is listed for this step.
3. From the substrate of step 1: D-Glucose 1-phosphate <=> ADP-glucose. ATP + D-Glucose 1-phosphate <=> Diphosphate + ADP-glucose (R00948, EC 2.7.7.27). Catalysed by glucose-1-phosphate adenylyltransferase: glgD (PATL70BA_0636), glgC (PATL70BA_0637), glgD (PATL70BA_1690), glgC (PATL70BA_1691).
4. ADP-glucose <=> Amylose. ADP-glucose + Amylose <=> ADP + Amylose (R02421, EC 2.4.1.21). Catalysed by starch synthase: glgA (PATL70BA_1920).
5. Amylose <=> Starch (R02110, EC 2.4.1.18). Catalysed by 1,4-alpha-glucan branching enzyme: glgB (PATL70BA_3161).

Lipoic acid biosynthesis, plants and bacteria, octanoyl-ACP => dihydrolipoyl-E2/H (module M00881, complete in this genome)
1. Octanoyl-[acp] <=> [Lipoyl-carrier protein E2]-N6-octanoyl-L-lysine. Octanoyl-[acp] + Lipoyl-carrier protein E2 <=> [Lipoyl-carrier protein E2]-N6-octanoyl-L-lysine + Acyl-carrier protein (R12427, EC 2.3.1.181). Catalysed by lipoyl(octanoyl) transferase: lipB (PATL70BA_2409).
2. [Lipoyl-carrier protein E2]-N6-octanoyl-L-lysine <=> Enzyme N6-(dihydrolipoyl)lysine. [Lipoyl-carrier protein E2]-N6-octanoyl-L-lysine + [Fe-S] cluster scaffold protein carrying a [4Fe-4S]2+ cluster + 2 S-Adenosyl-L-methionine + 2 Reduced [2Fe-2S] ferredoxin + 8 H+ <=> Enzyme N6-(dihydrolipoyl)lysine + [Fe-S] cluster scaffold protein + 2 Hydrogen sulfide + 4 Fe2+ + 2 L-Methionine + 2 5'-Deoxyadenosine + 2 Oxidized [2Fe-2S] ferredoxin (R12423, EC 2.8.1.8). Catalysed by lipoyl synthase: lipA (PATL70BA_2410), lipA (PATL70BA_3150).
3. From the substrate of step 1: Octanoyl-[acp] <=> [Glycine cleavage system H]-N6-octanoyl-L-lysine. Octanoyl-[acp] + Glycine cleavage system H <=> [Glycine cleavage system H]-N6-octanoyl-L-lysine + Acyl-carrier protein (R12428, EC 2.3.1.181). Catalysed by lipoyl(octanoyl) transferase: lipB.
4. [Glycine cleavage system H]-N6-octanoyl-L-lysine <=> Dihydrolipoylprotein. [Glycine cleavage system H]-N6-octanoyl-L-lysine + [Fe-S] cluster scaffold protein carrying a [4Fe-4S]2+ cluster + 2 S-Adenosyl-L-methionine + 2 Reduced [2Fe-2S] ferredoxin + 8 H+ <=> Dihydrolipoylprotein + [Fe-S] cluster scaffold protein + 2 Hydrogen sulfide + 4 Fe2+ + 2 L-Methionine + 2 5'-Deoxyadenosine + 2 Oxidized [2Fe-2S] ferredoxin (R12424, EC 2.8.1.8). Catalysed by lipoyl synthase: lipA.

UDP-L-FucNAc biosynthesis, UDP-GlcNAc => UDP-L-FucNAc (module M00923, complete in this genome)
1. UDP-N-acetyl-alpha-D-glucosamine <=> UDP-2-acetamido-2,6-dideoxy-beta-L-arabino-hexos-4-ulose. UDP-N-acetyl-alpha-D-glucosamine <=> UDP-2-acetamido-2,6-dideoxy-beta-L-arabino-hexos-4-ulose + H2O (R09697, EC 4.2.1.115). Catalysed by UDP-N-acetylglucosamine 4,6-dehydratase: capD (PATL70BA_0363).
2. UDP-2-acetamido-2,6-dideoxy-beta-L-arabino-hexos-4-ulose <=> UDP-2-acetamido-2,6-dideoxy-beta-L-lyxo-4-hexulose (R12553, EC 1.1.1.367). Catalysed by UDP-2-acetamido-2,6-beta-L-arabino-hexul-4-ose reductase: wbjC (PATL70BA_0362).
3. UDP-2-acetamido-2,6-dideoxy-beta-L-lyxo-4-hexulose <=> UDP-2-acetamido-2,6-dideoxy-beta-L-talose. UDP-2-acetamido-2,6-dideoxy-beta-L-lyxo-4-hexulose + NADPH + H+ <=> UDP-2-acetamido-2,6-dideoxy-beta-L-talose + NADP+ (R12552, EC 1.1.1.367). Catalysed by UDP-2-acetamido-2,6-beta-L-arabino-hexul-4-ose reductase: wbjC.
4. UDP-2-acetamido-2,6-dideoxy-beta-L-talose <=> UDP-N-acetyl-beta-L-fucosamine (R10676, EC 5.1.3.28). Catalysed by UDP-N-acetyl-L-fucosamine synthase: PATL70BA_0361.

UDP-GalNAcA biosynthesis, UDP-GlcNAc => UDP-GalNAcA (module M01036, complete in this genome)
1. UDP-N-acetyl-alpha-D-glucosamine <=> UDP-N-acetyl-2-amino-2-deoxy-D-glucuronate. UDP-N-acetyl-alpha-D-glucosamine + 2 NAD+ + H2O <=> UDP-N-acetyl-2-amino-2-deoxy-D-glucuronate + 2 NADH + 2 H+ (R00421, EC 1.1.1.136). Catalysed by UDP-N-acetyl-D-glucosamine/UDP-N-acetyl-D-galactosamine dehydrogenase: capL (PATL70BA_0370).
2. UDP-N-acetyl-2-amino-2-deoxy-D-glucuronate <=> UDP-N-acetyl-D-galactosaminuronic acid (R08706, EC 5.1.3.45). Catalysed by UDP-N-acetylglucosamine/UDP-N-acetyl-alpha-D-glucosaminouronate 4-epimerase: vipB (PATL70BA_0369).
3. From the substrate of step 1: UDP-N-acetyl-alpha-D-glucosamine <=> UDP-N-acetyl-D-galactosamine (R00418, EC 5.1.3.7). Catalysed by UDP-N-acetylglucosamine/UDP-N-acetyl-alpha-D-glucosaminouronate 4-epimerase: vipB.
4. UDP-N-acetyl-D-galactosamine <=> UDP-N-acetyl-D-galactosaminuronic acid. UDP-N-acetyl-D-galactosamine + 2 NAD+ + H2O <=> UDP-N-acetyl-D-galactosaminuronic acid + 2 NADH + 2 H+ (R06894, EC 1.1.1.-). Catalysed by UDP-N-acetyl-D-glucosamine/UDP-N-acetyl-D-galactosamine dehydrogenase: capL.

Proline biosynthesis, glutamate => proline (module M00015, complete in this genome)
1. L-Glutamate <=> L-Glutamyl 5-phosphate. ATP + L-Glutamate <=> ADP + L-Glutamyl 5-phosphate (R00239, EC 2.7.2.11). Catalysed by glutamate 5-kinase: proB (PATL70BA_0250).
2. L-Glutamyl 5-phosphate <=> L-Glutamate 5-semialdehyde. L-Glutamate 5-semialdehyde + Orthophosphate + NADP+ <=> L-Glutamyl 5-phosphate + NADPH + H+ (R03313, EC 1.2.1.41). Catalysed by glutamate-5-semialdehyde dehydrogenase: proA (PATL70BA_3021).
3. L-Glutamate 5-semialdehyde <=> (S)-1-Pyrroline-5-carboxylate. L-Glutamate 5-semialdehyde <=> (S)-1-Pyrroline-5-carboxylate + H2O (R03314). Non-enzymatic.
4. (S)-1-Pyrroline-5-carboxylate <=> L-Proline. L-Proline + NADP+ <=> (S)-1-Pyrroline-5-carboxylate + NADPH + H+ (R01251, EC 1.5.1.2). Catalysed by pyrroline-5-carboxylate reductase: proC (PATL70BA_0401).

Arginine biosynthesis, ornithine => arginine (module M00844, complete in this genome)
1. Carbamoyl phosphate + L-Ornithine <=> L-Citrulline. Carbamoyl phosphate + L-Ornithine <=> Orthophosphate + L-Citrulline (R01398, EC 2.1.3.3). Catalysed by ornithine carbamoyltransferase: argF (PATL70BA_1040), PATL70BA_2734.
2. L-Citrulline + L-Aspartate <=> N-(L-Arginino)succinate. ATP + L-Citrulline + L-Aspartate <=> AMP + Diphosphate + N-(L-Arginino)succinate (R01954, EC 6.3.4.5). Catalysed by argininosuccinate synthase: argG (PATL70BA_2951).
3. N-(L-Arginino)succinate <=> L-Arginine + Fumarate. N-(L-Arginino)succinate <=> Fumarate + L-Arginine (R01086, EC 4.3.2.1). Catalysed by argininosuccinate lyase: argH (PATL70BA_2950).

CMP-Leg5Ac7Ac biosynthesis, UDP-BacNAc4NAc => CMP-Leg5Ac7Ac (module M01011, complete in this genome)
1. UDP-N,N'-diacetylbacillosamine <=> 2,4-Diacetamido-2,4,6-trideoxy-D-mannopyranose. UDP-N,N'-diacetylbacillosamine + H2O <=> UDP + 2,4-Diacetamido-2,4,6-trideoxy-D-mannopyranose (R10187, EC 3.2.1.184). Catalysed by GDP/UDP-N,N'-diacetylbacillosamine 2-epimerase (hydrolysing): legG (PATL70BA_2644).
2. 2,4-Diacetamido-2,4,6-trideoxy-D-mannopyranose <=> N,N'-Diacetyllegionaminate. 2,4-Diacetamido-2,4,6-trideoxy-D-mannopyranose + Phosphoenolpyruvate + H2O <=> N,N'-Diacetyllegionaminate + Orthophosphate (R10304, EC 2.5.1.101). Catalysed by N,N'-diacetyllegionaminate synthase: legI (PATL70BA_2643).
3. N,N'-Diacetyllegionaminate <=> CMP-N,N'-diacetyllegionaminate. CTP + N,N'-Diacetyllegionaminate <=> CMP-N,N'-diacetyllegionaminate + Diphosphate (R10182, EC 2.7.7.82). Catalysed by CMP-N,N'-diacetyllegionaminic acid synthase: PATL70BA_2647.

Cysteine biosynthesis, serine => cysteine (module M00021, complete in this genome)
1. L-Serine <=> O-Acetyl-L-serine. L-Serine + Acetyl-CoA <=> O-Acetyl-L-serine + CoA (R00586, EC 2.3.1.30). Catalysed by serine O-acetyltransferase: cysE (PATL70BA_0946).
2. O-Acetyl-L-serine + Hydrogen sulfide <=> L-Cysteine. O-Acetyl-L-serine + Hydrogen sulfide <=> L-Cysteine + Acetate (R00897, EC 2.5.1.47). Catalysed by cysteine synthase: cysK (PATL70BA_0417).

Phosphate acetyltransferase-acetate kinase pathway, acetyl-CoA => acetate (module M00579, complete in this genome)
1. Acetyl-CoA <=> Acetyl phosphate. Acetyl-CoA + Orthophosphate <=> CoA + Acetyl phosphate (R00230, EC 2.3.1.8). Catalysed by phosphate acetyltransferase: pta (PATL70BA_0045); putative phosphotransacetylase: pduL (PATL70BA_2497).
